One subsystem of AGORA2 Cutibacterium acnes ATCC 11828, a genome-scale metabolic model of Cutibacterium acnes ATCC 11828, version 2.01: 28 reactions and 34 genes.

- 1-Pyrroline-4-hydroxy-2-carboxylate + H2O + H+ ⇌ 2,5-Dioxopentanoate + Ammonium in the cytosol. 1-Pyrroline-4-hydroxy-2-carboxylate aminohydrolase (decyclizing) (EC 3.5.4.22), encoded by TIIST44_RS01580 or WP_002514517.1. MetaNetX MNXR93752.
- 5-Deoxyadenosine + H2O → 5-deoxyribose + Adenine in the cytosol. 5-deoxyadenosine nuclosidase, no gene assigned.
- N-acetyl-L-glutamate(2-) + ATP → N-acetyl-L-gamma-glutamyl phosphate(3-) + ADP in the cytosol. acetylglutamate kinase (EC 2.7.2.8), encoded by 1091045.3.1603_19.peg. MetaNetX MNXR382.
- N(2)-acetyl-L-ornithine + 2-Oxoglutarate ⇌ 2-acetamido-5-oxopentanoate + L-glutamate in the cytosol. acetylornithine transaminase (EC 2.6.1.11), encoded by 1091045.3.1601_7.peg or 1091045.3.1602_7.peg. MetaNetX MNXR30610.
- ATP + L-glutamate → ADP + L-Glutamate 5-phosphate in the cytosol. glutamate 5-kinase (EC 2.7.2.11), encoded by 1091045.3.2115.peg. MetaNetX MNXR32778.
- L-Glutamate 5-phosphate + H+ + NADPH ⇌ L-Glutamate 5-semialdehyde + NADP+ + phosphate in the cytosol. Glutamate-5-semialdehyde dehydrogenase, reversible (EC 1.2.1.41), encoded by 1091045.3.2114.peg. MetaNetX MNXR2454.
- 2-Oxocarboxylate + Ornithine ⇌ L-Glutamate 5-semialdehyde + H+ + L-2-Amino acid in the cytosol. L-Ornithine:2-oxo-acid aminotransferase, encoded by WP_002514073.1.
- 2-Oxoglutarate + Ornithine ⇌ 3,4-Dihydro-2H-Pyrrole-2-carboxylate + L-glutamate + H2O + H+ in the cytosol. L-ornithine:2-oxoglutarate aminotransferase, encoded by WP_002514073.1.
- S-Adenosyl-L-methionine + H+ → S-Adenosylmethioninamine + CO2 in the cytosol. Adenosylmethionine Decarboxylase (EC 4.1.1.50), no gene assigned. Rhea 15984; KEGG R00178; MetaNetX MNXR95455.
- Allophanate + H2O + 3 H+ → 2 CO2 + 2 Ammonium in the cytosol. allophanate hydrolase (EC 3.5.1.54), encoded by (WP_002513005.1 or WP_002513006.1) or (TIIST44_RS06050 and TIIST44_RS06055). MetaNetX MNXR81667.
- 4-Aminobutanoate + L-arginine ⇌ 4-Guanidinobutanoate + Ornithine in the cytosol. L-Arginine:glycine amidinotransferase, encoded by WP_002513190.1 or TIIST44_RS06920.
- Ornithine → Ammonium + L-proline in the cytosol. ornithine cyclodeaminase (EC 4.3.1.12), encoded by 1091045.3.1676.peg. MetaNetX MNXR83536.
- NADP+ + L-proline ⇌ 1-Pyrroline-5-carboxylate + 2 H+ + NADPH in the cytosol. L-ProlineNADP+ 5-oxidoreductase (EC 1.5.1.2), encoded by TIIST44_RS06225 or WP_002513043.1. MetaNetX MNXR7299.
- NAD+ + L-proline → 1-Pyrroline-5-carboxylate + 2 H+ + NADH in the cytosol. L-ProlineNAD+ 5-Oxidoreductase (EC 1.5.1.2, 1.5.99.8), encoded by WP_002513043.1 or TIIST44_RS06225. Rhea 14108; KEGG R01248; MetaNetX MNXR102303.
- FAD + L-proline → 1-Pyrroline-5-carboxylate + FADH2 + H+ in the cytosol. Proline Dehydrogenase (EC 1.5.-.-, 1.5.99.8), encoded by TIIST44_RS06210 or TIIST44_RS11250. KEGG R10507; MetaNetX MNXR103187.
- 2-Oxoglutarate + Ornithine → L-Glutamate 5-semialdehyde + L-glutamate in the cytosol. ornithine transaminase (EC 2.6.1.13), encoded by WP_002514073.1. MetaNetX MNXR32050.
- L-arginine + H2O → L-citrulline + Ammonium in the cytosol. Arginine deiminase (EC 3.5.3.6), encoded by (WP_002514114.1 or TIIST44_RS11395) or (WP_002514114.1 or TIIST44_RS11395). MetaNetX MNXR81722.
- ATP + CO2 + Ammonium ⇌ ADP + Carbamoyl phosphate + 2 H+ in the cytosol. Carbamate kinase (EC 2.7.2.2), encoded by TIIST44_RS11385 or WP_002514112.1. MetaNetX MNXR81878.
- N(2)-acetyl-L-ornithine + Carbamoyl phosphate → N-Acetyl-L-citrulline + phosphate in the cytosol. N-acetylornithine carbamoyltransferase (EC 2.1.3.9), encoded by WP_002512665.1 or TIIST44_RS04385. MetaNetX MNXR8742.
- creatinine + H2O + H+ ⇌ N-Methylhydantoin + Ammonium in the cytosol. Creatinine iminohydrolase, encoded by TIIST44_RS01570.
- 4-hydroxy-2-oxoglutarate(2-) ⇌ glyoxylate + Pyruvate in the cytosol. 2-dehydro-3-deoxy-phosphogluconate aldolase (EC 4.1.2.14), encoded by ((TIIST44_RS06490 or TIIST44_RS03380) and (TIIST44_RS03380 or TIIST44_RS06490)) or (TIIST44_RS03380 or TIIST44_RS06490). MetaNetX MNXR1487.
- gamma-glutamyl-gamma-butyraldehyde + H2O + NADP+ ⇌ gamma-glutamyl-gamma aminobutyric acid + 2 H+ + NADPH in the cytosol. gamma-glutamyl-gamma aminobutyric acid dehydrogenase (EC 1.2.1.-), encoded by TIIST44_RS06220 or WP_002513042.1. MetaNetX MNXR2598.
- gamma-glutamyl-gamma-butyraldehyde + H2O + NAD+ ⇌ gamma-glutamyl-gamma aminobutyric acid + 2 H+ + NADH in the cytosol. Gamma-glutamyl-gamma aminobutyric acid dehydrogenase, NAD (EC 1.2.1.-), encoded by TIIST44_RS06220 or WP_002513042.1. MetaNetX MNXR85589.
- 5-Methylthioadenosine + H2O → 5-Methylthio-D-ribose + Adenine in the cytosol. methylthioadenosine nucleosidase (EC 3.2.2.16), encoded by (TIIST44_RS09040 or WP_032499675.1) and TIIST44_RS09040. MetaNetX MNXR3638.
- trans-4-hydroxy-L-proline + FAD ⇌ L-1-Pyrroline-3-hydroxy-5-carboxylate + FADH2 + H+ in the cytosol. Proline dehydrogenase (trans-4-Hydroxy-L-proline) (EC 1.5.99.8), encoded by TIIST44_RS11250 or TIIST44_RS06210. MetaNetX MNXR85051.
- Putrescine + Spermidine ⇌ trimethylenediaminium + Homospermidine in the cytosol. Spermidine:putrescine 4-aminobutyltransferase, encoded by TIIST44_RS06570 or WP_032504772.1.
- 2 Putrescine ⇌ Homospermidine + Ammonium in the cytosol. Putrescine:putrescine 4-aminobutyltransferase (ammonia-forming), encoded by WP_032504772.1 or TIIST44_RS06570.
- 2 H2O + 2 H+ + N2-Succinyl-L-arginine → CO2 + 2 Ammonium + N2-Succinyl-L-ornithine in the cytosol. Succinylarginine dihydrolase (EC 2.6.1.69), encoded by WP_002514114.1 or TIIST44_RS11395. MetaNetX MNXR84149.

Subsystem: Arginine and proline metabolism